Lipopolysaccharide Biosynthesis / Recycling in Zymomonas mobilis subsp. mobilis ZM4 = ATCC 31821
Subsystem of iZM4_478 (AaroncrowAries/eciZM547), a genome-scale metabolic model of Zymomonas mobilis subsp. mobilis ZM4 = ATCC 31821. It holds 3 reactions and 7 genes.
The model file names no subsystems; reactions are grouped by the subsystem or pathway that their identifiers have in BiGG, VMH, KEGG or MetaCyc, so a group may be only a fragment of its pathway.

- ATP [cytoplasm] + H2O [cytoplasm] + KDO(2)-lipid IV(A) [periplasm] → ADP [cytoplasm] + H+ [cytoplasm] + KDO(2)-lipid IV(A) [extracellular] + Phosphate [cytoplasm]. KDO(2)-lipid IV A transport via ABC system (periplasm to extracellular), encoded by ZMO0276 and ZMO0275 and ZMO0277 and ZMO1393 and ZMO1394.
- CTP + 3-Deoxy-D-manno-2-octulosonate → CMP-3-deoxy-D-manno-octulosonate + Diphosphate in the cytoplasm. 3-deoxy-manno-octulosonate cytidylyltransferase (EC 2.7.7.38), encoded by ZMO1489.
- D-Arabinose 5-phosphate + H2O + Phosphoenolpyruvate → 3-Deoxy-D-manno-octulosonate 8-phosphate + Phosphate in the cytoplasm. 3-deoxy -D-manno-octulosonic -acid 8-phosphate synthase (EC 4.1.2.16), encoded by ZMO1488.

Genes: ZMO0276, ZMO0275, ZMO0277, ZMO1393, ZMO1394, ZMO1489, ZMO1488